LF_bin_28_pep (JianfengLiu1/Biohydrogen_GEMs_iMeta): Transport, Outer Membrane Porin
Organism: an organism or community that the file does not name
18 reactions.
The model file names no subsystems; reactions are grouped by the subsystem or pathway that their identifiers have in BiGG, VMH, KEGG or MetaCyc, so a group may be only a fragment of its pathway.

reaction | equation | compartment | EC | gene rule | PMID
CO2 transport via diffusion (extracellular to periplasm) | CO2 [extracellular space] <-> CO2 [periplasm] | several | - | none (spontaneous) | -
Hydrogen peroxide transport via diffusion (external) | Hydrogen peroxide [extracellular space] <-> Hydrogen peroxide [periplasm] | several | - | none (spontaneous) | -
H2O transport via diffusion (extracellular to periplasm) | H2O [extracellular space] <-> H2O [periplasm] | several | - | none (spontaneous) | -
Methanol transport via diffusion (extracellular to periplasm) | Methanol [extracellular space] <-> Methanol [periplasm] | several | - | none (spontaneous) | -
Ammonia transport via diffusion (extracellular to periplasm) | Ammonium [extracellular space] <-> Ammonium [periplasm] | several | - | none (spontaneous) | -
Oxygen transport via diffusion (extracellular to periplasm) | O2 [extracellular space] <-> O2 [periplasm] | several | - | none (spontaneous) | -
Boundary reactions, extracellular space, both ways: L-alanine-D-glutamate-meso-2,6-diaminoheptanedioate; D-Alanyl-D-alanine; L-Asparagine; Cadmium; Co2+; Sn-Glycero-3-phosphoethanolamine; L-Glutamine; L-Leucine; Nitrous oxide; Nickel; Putrescine; Sulfite.